Oscillatoria-nigro-viridis (paromita98/RECONSTRUCTION-OF-GENOME-SCALE-METABOLIC-MODEL): threo-tetrahydrobiopterin biosynthesis
Organism: an organism or community that the file does not name
7 reactions and 2 genes.

1. GTP 7,8-8,9-dihydrolase (rxn00299_c0), EC 3.5.4.16
   H2O + GTP -> 2 H+ + Formate + 7,8-Dihydroneopterin 3'-triphosphate  (cytosol)
   Genes: NC_019729_1_1100186_1100713 or NC_019729_1_6307848_6308387

2. formamidopyrimidine nucleoside triphosphate amidohydrolase (rxn03419_c0), EC 3.5.4.16
   H2O + Formamidopyrimidine nucleoside triphosphate <-> H+ + Formate + 2,5-Diaminopyrimidine nucleoside triphosphate  (cytosol)
   Genes: NC_019729_1_1100186_1100713 or NC_019729_1_6307848_6308387

3. 2,5-Diaminopyrimidine nucleoside triphosphate mutase (rxn03421_c0), EC 3.5.4.16
   2,5-Diaminopyrimidine nucleoside triphosphate <-> 2,5-Diamino-6-(5'-triphosphoryl-3',4'-trihydroxy-2'-oxopentyl)- amino-4-oxopyrimidine  (cytosol)
   Genes: NC_019729_1_1100186_1100713 or NC_019729_1_6307848_6308387

4. 2-Amino-4-hydroxy-6-(erythro-1,2,3-trihydroxypropyl) dihydropteridine triphosphate hydrolase (rxn03174_c0), EC 3.5.4.16
   2,5-Diamino-6-(5'-triphosphoryl-3',4'-trihydroxy-2'-oxopentyl)- amino-4-oxopyrimidine -> H2O + 7,8-Dihydroneopterin 3'-triphosphate  (cytosol)
   Genes: NC_019729_1_1100186_1100713 or NC_019729_1_6307848_6308387

5. 2-amino-4-hydroxy-6-(erythro-1,2,3-trihydroxypropyl) dihydropteridine triphosphate lyase (rxn02986_c0), EC 4.2.3.12, 4.6.1.10
   7,8-Dihydroneopterin 3'-triphosphate <-> Triphosphate + 6-Pyruvoyltetrahydropterin  (cytosol)

6. 6-Lactoyl-5,6,7,8-tetrahydropterin:NADP+ 2'-oxidoreductase (rxn02985_c0), EC 1.1.1.153
   NADP + 6-Lactoyl-5,6,7,8-tetrahydropterin <-> H+ + NADPH + 6-Pyruvoyltetrahydropterin  (cytosol)

7. GTP 8,9-hydrolase (rxn00302_c0), EC 3.5.4.16
   H2O + GTP -> H+ + Formamidopyrimidine nucleoside triphosphate  (cytosol)
   Genes: NC_019729_1_1100186_1100713 or NC_019729_1_6307848_6308387